One subsystem of AGORA2 Helicobacter pylori Lithuania75, a genome-scale metabolic model of Helicobacter pylori Lithuania75, version 2.01: 8 reactions and 8 genes.
Reactions are grouped by the subsystem they have in other AGORA2 strains.

reaction | equation | compartment | EC | gene rule | PMID
Ferrochelatase, Cytosol | Fe2+ + Protoporphyrin => 2 H+ + Protoheme | cytoplasm | - | HPLT_RS05150 | -
glutamate-1-semialdehyde aminotransferase | L-Glutamate 1-semialdehyde <=> 5-Amino-4-oxopentanoate | cytoplasm | 5.4.3.8 | HPLT_RS01535 | -
Porphobilinogen Synthase | 2 5-Amino-4-oxopentanoate => 2 H2O + H+ + Porphobilinogen | cytoplasm | 4.2.1.24 | HPLT_RS00820 | -
Hydroxymethylbilane Synthase | H2O + 4 Porphobilinogen => Hydroxymethylbilane + 4 Ammonium | cytoplasm | 2.5.1.61, 4.3.1.8 | HPLT_RS01200 | -
Uroporphyrinogen-Iii Synthase | Hydroxymethylbilane => H2O + Uroporphyrinogen III | cytoplasm | 4.2.1.75 | HPLT_RS05950 or WP_001207043.1 | -
Uroporphyrinogen Decarboxylase (Uroporphyrinogen Iii) | 4 H+ + Uroporphyrinogen III => 4 CO2 + Coproporphyrinogen III | cytoplasm | 4.1.1.37 | HPLT_RS02935 | -
Coproporphyrinogen Oxidase (O2 Required) | Coproporphyrinogen III + 2 H+ + O2 => 2 CO2 + 2 H2O + Protoporphyrinogen IX | cytoplasm | 1.3.3.3 | HPLT_RS05960 | -
uroporphyrinogen decarboxylase (uroporphyrinogen I) | UroporphyrinogenI + 4 H+ => 4 CO2 + Coproporphyrinogen I | cytoplasm | 4.1.1.37 | HPLT_RS02935 | -

Subsystem: Heme synthesis